L-homoserine biosynthesis in Escherichia coli O157:H7 str. Sakai
Subsystem of Escherichia_coli_O157:H7_str._Sakai_Metacyc (JunGeng/Microbiota-D3), a genome-scale metabolic model of Escherichia coli O157:H7 str. Sakai. It holds 3 reactions and 5 genes.

1. homoserine dehydrogenase, EC 1.1.1.3
   L-aspartate 4-semialdehyde + NADH-P-OR-NOP + H+ → L-homoserine + NAD(P)+  (system)
   Genes: thrA [NP_308029.1] or metL [NP_312896.1]

2. aspartate kinase;aspartokinase, EC 2.7.2.4
   ATP + L-aspartate → ADP + L-aspartyl-4-phosphate  (system)
   Genes: thrA [NP_308029.1] or metL [NP_312896.1] or lysC [NP_313034.1]

3. aspartate semialdehyde dehydrogenase;aspartate-beta-semialdehyde dehydrogenase;aspartate-semialdehyde dehydrogenase, EC 1.2.1.11
   L-aspartate 4-semialdehyde + NADP+ + phosphate ⇌ L-aspartyl-4-phosphate + NADPH + H+  (system)
   Genes: usg [NP_311230.1] or asd [NP_312305.1]

Genes: thrA, metL, lysC, usg, asd